flavin biosynthesis III (fungi) in an organism or community that the file does not name
Subsystem of output_orthofinder_from_ec042 (PaulineGHG/aucomana), a genome-scale metabolic model of an organism or community that the file does not name. It holds 5 reactions and 5 genes.

reaction | equation | compartment | EC | gene rule | PMID
3,4-dihydroxy-2-butanone 4-phosphate synthase | D-ribulose 5-phosphate -> H+ + formate + 1-deoxy-L-glycero-tetrulose 4-phosphate | cytosol | - | c3795 | -
GTP cyclohydrolase II | 3 H2O + GTP -> 2 H+ + diphosphate + 2,5-diamino-6-(5-phospho-D-ribosylamino)pyrimidin-4(3H)-one + formate | cytosol | - | c1746 | -
riboflavin synthase alpha chain | H+ + 2 6,7-dimethyl-8-(1-D-ribityl)lumazine -> 5-amino-6-(D-ribitylamino)uracil + riboflavin | cytosol | - | (c0525) or (c2056) | -
riboflavin biosynthesis protein [includes: riboflavin kinase; FMN adenylyltransferase] | riboflavin + ATP -> FMN + ADP + H+ | cytosol | - | c0029 | -
riboflavin biosynthesis protein [includes: riboflavin kinase; FMN adenylyltransferase] | FMN + H+ + ATP <-> FAD + diphosphate | cytosol | - | c0029 | -

Genes: c3795, c0029, c1746, c0525, c2056